Path2Models BMID000000142264: Vitamin B6 metabolism
Organism: Helicobacter pylori 2018
3 reactions and 3 genes.
The model assigns no subsystems; reactions are grouped by the KEGG pathway of their KEGG reaction, so a group may be only a fragment of its pathway. Arrows are two-way because the pipeline did not curate directions.

1. NAD-dependent threonine 4-phosphate dehydrogenase, EC 1.1.1.262
   2 H(+) + NADH(2-) + (2S)-2-amino-3-oxo-4-(phosphonatooxy)butanoate <=> 4-(phosphonooxy)-L-threonine + NAD(+)  (intracellular)
   Genes: hp2018_1543

2. O-Phospho-4-hydroxy-L-threonine phospho-lyase (adding water), EC 4.2.3.1
   H2O + 4-(phosphonooxy)-L-threonine <=> 4-hydroxy-L-threonine + phosphate  (intracellular)
   Genes: hp2018_0106

3. pyridoxine 5'-phosphate synthase, EC 2.6.99.2
   H(+) + 2 H2O + pyridoxine 5'-phosphate(2-) + phosphate <=> 3-ammonio-2-oxopropyl phosphate(1-) + 1-deoxy-D-xylulose 5-phosphate(2-)  (intracellular)
   Genes: hp2018_1542